E. coli iJR904 (bioasp/meneco-pp): tRNA charging
Organism: an organism or community that the file does not name
17 reactions.
The model file names no subsystems; reactions are grouped by the subsystem or pathway that their identifiers have in BiGG, VMH, KEGG or MetaCyc, so a group may be only a fragment of its pathway.

reaction | equation | compartment | EC | gene rule | PMID
ALATRS: Alanyl-tRNA synthetase | ala-L + ATP C10H12N5O13P3 + TRNA(Ala) → Diphosphate + AMP C10H12N5O7P + L-Alanyl-tRNA(Ala) | cytosol | 6.1.1.7 | - | -
ARGTRS: Arginyl-tRNA synthetase | arg-L + ATP C10H12N5O13P3 + TRNA(Arg) → L-Arginyl-tRNA(Arg) + Diphosphate + AMP C10H12N5O7P | cytosol | 6.1.1.19 | - | -
CYSTRS: Cysteinyl-tRNA synthetase | ATP C10H12N5O13P3 + cys-L + TRNA(Cys) → Diphosphate + AMP C10H12N5O7P + L-Cysteinyl-tRNA(Cys) | cytosol | 6.1.1.15, 6.1.1.16 | - | -
GLNTRS: Glutaminyl-tRNA synthetase | ATP C10H12N5O13P3 + gln-L + TRNA(Gln) → L-Glutaminyl-tRNA(Gln) + Diphosphate + AMP C10H12N5O7P | cytosol | 6.1.1.18 | - | -
GLYTRS: Glycyl-tRNA synthetase | ATP C10H12N5O13P3 + Glycine + TRNA(Gly) → Glycyl-tRNA(Gly) + Diphosphate + AMP C10H12N5O7P | cytosol | 6.1.1.14 | - | -
ILETRS: Isoleucyl-tRNA synthetase | ATP C10H12N5O13P3 + ile-L + TRNA(Ile) → Diphosphate + AMP C10H12N5O7P + L-Isoleucyl-tRNA(Ile) | cytosol | 6.1.1.5 | - | -
LEUTRS: Leucyl-tRNA synthetase | ATP C10H12N5O13P3 + leu-L + TRNA(Leu) → Diphosphate + L-Leucyl-tRNA(Leu) + AMP C10H12N5O7P | cytosol | 6.1.1.4 | - | -
LYSTRS: Lysyl-tRNA synthetase | ATP C10H12N5O13P3 + lys-L + TRNA(Lys) → L-Lysine-tRNA (Lys) + Diphosphate + AMP C10H12N5O7P | cytosol | 6.1.1.6 | - | -
METTRS: Methionyl-tRNA synthetase | ATP C10H12N5O13P3 + met-L + TRNA(Met) → L-Methionyl-tRNA (Met) + Diphosphate + AMP C10H12N5O7P | cytosol | 6.1.1.10 | - | -
FMETTRS: Methionyl-tRNA formyltransferase | 10-Formyltetrahydrofolate + L-Methionyl-tRNA (Met) → H+ + N-Formylmethionyl-tRNA + 5,6,7,8-Tetrahydrofolate | cytosol | 2.1.2.9 | - | -
PHETRS: Phenylalanyl-tRNA synthetase | ATP C10H12N5O13P3 + phe-L + TRNA(Phe) → L-Phenylalanyl-tRNA(Phe) + Diphosphate + AMP C10H12N5O7P | cytosol | 6.1.1.20 | - | -
PROTRS: Prolyl-tRNA synthetase | ATP C10H12N5O13P3 + pro-L + TRNA(Pro) → L-Prolyl-tRNA(Pro) + Diphosphate + AMP C10H12N5O7P | cytosol | 6.1.1.15 | - | -
SELCYSS: Selenocysteine synthase | Selenophosphate → H+ + L-Selenocysteinyl-tRNA(Sec) + Phosphate | cytosol | 2.9.1.1 | - | -
SERTRS: Seryl-tRNA synthetase | ATP C10H12N5O13P3 + ser-L + TRNA(Ser) → L-Seryl-tRNA(Ser) + Diphosphate + AMP C10H12N5O7P | cytosol | 6.1.1.11 | - | -
SERTRS2: Seryl-tRNA synthetase (selenocystein) | ATP C10H12N5O13P3 + ser-L + TRNA(SeCys) → Diphosphate + AMP C10H12N5O7P | cytosol | 6.1.1.11 | - | -
TYRTRS: Tyrosyl-tRNA synthetase | ATP C10H12N5O13P3 + TRNA(Tyr) + tyr-L → L-Tyrosyl-tRNA(Tyr) + Diphosphate + AMP C10H12N5O7P | cytosol | 6.1.1.1 | - | -
VALTRS: Valyl-tRNA synthetase | ATP C10H12N5O13P3 + TRNA(Val) + val-L → L-Valyl-tRNA(Val) + Diphosphate + AMP C10H12N5O7P | cytosol | 6.1.1.9 | - | -